One subsystem of 623.0 (lanl/friendlyNets), a genome-scale metabolic model of Shigella flexneri: 18 reactions and 21 genes.
The model file names no subsystems; reactions are grouped by the subsystem or pathway that their identifiers have in BiGG, VMH, KEGG or MetaCyc, so a group may be only a fragment of its pathway.

- H2O + NAD => AMP + 2 H+ + Nicotinamide ribonucleotide in the cytosol. NAD+ phosphohydrolase (EC 3.6.1.22, 3.6.1.9), encoded by QKW73159.1.
- H2O + Nicotinamide ribonucleotide => N-Ribosylnicotinamide + Phosphate in the cytosol. Nicotinamide ribonucleotide phosphohydrolase (EC 3.1.3.5), encoded by QKW72467.1 or QKW76058.1 or QKW73105.1 or QKW74203.1.
- Phosphate + N-Ribosylnicotinamide <=> H+ + Nicotinamide + Ribose 1-phosphate in the cytosol. N-Ribosylnicotinamide:orthophosphate ribosyltransferase (EC 2.4.2.1), encoded by QKW72864.1.
- Nicotinamide + H2O => Niacin + NH3 in the cytosol. Nicotinamide amidohydrolase (EC 3.5.1.19, 3.5.1.4), encoded by QKW75024.1.
- H2O + ATP + PRPP + Niacin => ADP + Phosphate + PPi + H+ + Nicotinate ribonucleotide in the cytosol. nicotinic acid mononucleotide pyrophosphorylase (EC 2.4.2.11, 6.3.4.21), encoded by QKW75708.1.
- Nicotinate ribonucleotide + H2O => Nicotinate D-ribonucleoside + Phosphate in the cytosol. Nicotinate D-ribonucleotide phosphohydrolase (EC 3.1.3.5), encoded by QKW72467.1 or QKW76058.1 or QKW74203.1 or QKW73334.1 or QKW74395.1 or QKW74203.1.
- Phosphate + Nicotinate D-ribonucleoside <=> H+ + Niacin + Ribose 1-phosphate in the cytosol. Nicotinate D-ribonucleoside:orthophosphate ribosyltransferase (EC 2.4.2.1), encoded by QKW72864.1.
- PPi + Nicotinate ribonucleotide <=> PRPP + Niacin in the cytosol. Nicotinate D-ribonucleotide:diphosphate phosphoribosyltransferase (EC 2.4.2.11), encoded by QKW75708.1.
- H+ + PRPP + Quinolinate => CO2 + PPi + Nicotinate ribonucleotide in the cytosol. Nicotinate-nucleotide:pyrophosphate phosphoribosyltransferase (carboxylating) (EC 2.4.2.19), encoded by QKW72756.1.
- H2O + Nicotinamide ribonucleotide <=> NH3 + Nicotinate ribonucleotide in the cytosol. Nicotinamide-D-ribonucleotide amidohydrolase (EC 3.5.1.42), encoded by QKW74253.1.
- ATP + Nicotinate ribonucleotide <=> Deamido-NAD + PPi in the cytosol. ATP:nicotinamide-nucleotide adenylyltransferase (EC 2.7.7.1, 2.7.7.18), encoded by QKW75908.1.
- ATP + NH3 + Deamido-NAD => NAD + PPi + AMP + 2 H+ in the cytosol. deamido-NAD+:ammonia ligase (AMP-forming) (EC 6.3.1.5, 6.3.5.1), encoded by QKW75051.1.
- ATP + N-Ribosylnicotinamide => ADP + H+ + Nicotinamide ribonucleotide in the cytosol. ATP:N-ribosylnicotinamide 5'-phosphotransferase (EC 2.7.1.22), encoded by QKW72859.1.
- ATP + Nicotinamide ribonucleotide => NAD + PPi in the cytosol. ATP:nicotinamide-nucleotide adenylyltransferase (EC 2.7.7.1, 2.7.7.18), encoded by QKW75908.1 or QKW72859.1.
- NAD + NADPH <=> NADH + NADP in the cytosol. NADPH:NAD+ oxidoreductase (B-specific) (EC 1.6.1.1, 1.6.1.2, 1.6.1.3), encoded by QKW75165.1 or QKW73181.1 or QKW75164.1 or QKW75164.1.
- ATP + NAD => NADP + ADP + H+ in the cytosol. ATP:NAD+ 2'-phosphotransferase (EC 2.7.1.23), encoded by QKW74287.1.
- O2 + L-Aspartate => H2O2 + H+ + Iminoaspartate in the cytosol. L-aspartate:oxygen oxidoreductase (EC 1.4.3.16), encoded by QKW74319.1.
- Iminoaspartate + Glycerone-phosphate => Quinolinate + 2 H2O + Phosphate in the cytosol. glycerone phosphate:iminosuccinate alkyltransferase (cyclizing) (EC 2.5.1.72), encoded by QKW75985.1.

Subsystem: Nicotinate and nicotinamide metabolism